pyruvate fermentation to hexanol (engineered) in an organism or community that the file does not name
Subsystem of GCA_029023865.1 (dienerlab/2026_strain_course), a genome-scale metabolic model of an organism or community that the file does not name. It holds 21 reactions and 2 genes.

1. Succinyl-CoA:acetyl-CoA C-acyltransferase (rxn00598_c0), EC 2.3.1.16, 2.3.1.9
   CoA + 3-Oxoadipyl-CoA -> Acetyl-CoA + Succinyl-CoA  (cytosol)
   Genes: CP118969_1_609 or CP118969_1_855

2. Acetyl-CoA:acetyl-CoA C-acetyltransferase (rxn00178_c0), EC 2.3.1.16, 2.3.1.9
   2 Acetyl-CoA <-> CoA + Acetoacetyl-CoA  (cytosol)
   Genes: CP118969_1_609 or CP118969_1_855

3. acetyl-CoA:propanoyl-CoA 2-C-acetyltransferase (rxn00676_c0), EC 2.3.1.16, 2.3.1.9
   Acetyl-CoA + Propionyl-CoA <-> CoA + 2-Methylacetoacetyl-CoA  (cytosol)
   Genes: CP118969_1_609 or CP118969_1_855

4. butanoyl-CoA:acetyl-CoA C-butanoyltransferase (rxn00874_c0), EC 2.3.1.16, 2.3.1.9
   Acetyl-CoA + Butyryl-CoA <-> CoA + 3-Oxohexanoyl-CoA  (cytosol)
   Genes: CP118969_1_609 or CP118969_1_855

5. Octanoyl-CoA:acetyl-CoA C-acyltransferase (rxn02680_c0), EC 2.3.1.16, 2.3.1.9
   Acetyl-CoA + Octanoyl-CoA <-> CoA + 3-Oxodecanoyl-CoA  (cytosol)
   Genes: CP118969_1_609 or CP118969_1_855

6. myristoyl-CoA:acetylCoA C-myristoyltransferase (rxn02804_c0), EC 2.3.1.16, 2.3.1.9
   Acetyl-CoA + Myristoyl-CoA <-> CoA + 3-Oxopalmitoyl-CoA  (cytosol)
   Genes: CP118969_1_609 or CP118969_1_855

7. Decanoyl-CoA:acetyl-CoA C-acyltransferase (rxn03243_c0), EC 2.3.1.16, 2.3.1.9
   Acetyl-CoA + Decanoyl-CoA <-> CoA + 3-Oxododecanoyl-CoA  (cytosol)
   Genes: CP118969_1_609 or CP118969_1_855

8. Hexanoyl-CoA:acetyl-CoA C-acyltransferase (rxn03248_c0), EC 2.3.1.16, 2.3.1.9
   Acetyl-CoA + Hexanoyl-CoA <-> CoA + 3-Oxooctanoyl-CoA  (cytosol)
   Genes: CP118969_1_609 or CP118969_1_855

9. rxn03796 (rxn03796_c0), EC 2.3.1.16, 2.3.1.9
   CoA + Benzoyl acetyl-CoA <-> H+ + Acetyl-CoA + Benzoyl-CoA  (cytosol)
   Genes: CP118969_1_609 or CP118969_1_855

10. Acyl-CoA:acetyl-CoA C-acyltransferase (rxn05831_c0), EC 2.3.1.16, 2.3.1.9
   Acetyl-CoA + Acyl-CoA <-> CoA + 3-Oxoacyl-CoA  (cytosol)
   Genes: CP118969_1_609 or CP118969_1_855

11. pyruvate ferredoxin oxidoreductase (rxn05938_c0), EC 1.2.7.1
   H+ + CO2 + Acetyl-CoA + 2 Reducedferredoxin <-> Pyruvate + CoA + 2 Oxidizedferredoxin  (cytosol)

12. Lauroyl-CoA:acetyl-CoA C-acyltransferase (rxn06510_c0), EC 2.3.1.16, 2.3.1.9
   Acetyl-CoA + Lauroyl-CoA <-> CoA + 3-Oxotetradecanoyl-CoA  (cytosol)
   Genes: CP118969_1_609 or CP118969_1_855

13. rxn07681 (rxn07681_c0), EC 2.3.1.16, 2.3.1.9
   Acetyl-CoA + OPC6-CoA <-> CoA + 3-Oxo-OPC8-CoA  (cytosol)
   Genes: CP118969_1_609 or CP118969_1_855

14. rxn07685 (rxn07685_c0), EC 2.3.1.16, 2.3.1.9
   Acetyl-CoA + OPC4-CoA <-> CoA + 3-Oxo-OPC6-CoA  (cytosol)
   Genes: CP118969_1_609 or CP118969_1_855

15. rxn07689 (rxn07689_c0), EC 2.3.1.16, 2.3.1.9
   Acetyl-CoA + (+)-7-Isojasmonic acid CoA <-> CoA + 3-Oxo-OPC4-CoA  (cytosol)
   Genes: CP118969_1_609 or CP118969_1_855

16. rxn07727 (rxn07727_c0), EC 2.3.1.16, 2.3.1.9
   Acetyl-CoA + (4Z,7Z,10Z,13Z,16Z,19Z)-Docosahexaenoyl-CoA <-> CoA + (6Z,9Z,12Z,15Z,18Z,21Z)-3-Oxotetracosahexa-6,9,12,15,18,21-enoyl-CoA  (cytosol)
   Genes: CP118969_1_609 or CP118969_1_855

17. rxn07743 (rxn07743_c0), EC 2.3.1.16, 2.3.1.9
   Acetyl-CoA + (4Z,7Z,10Z,13Z,16Z)-Docosapentaenoyl-CoA <-> CoA + (6Z,9Z,12Z,15Z,18Z)-3-Oxotetracosapenta-6,9,12,15,18-enoyl-CoA  (cytosol)
   Genes: CP118969_1_609 or CP118969_1_855

18. 7-methyl-3-oxo-6-octenoyl-CoA:acetyl-CoA C-acyltransferase (rxn07880_c0), EC 2.3.1.16, 2.3.1.9
   CoA + 7-Methyl-3-oxo-6-octenoyl-CoA <-> Acetyl-CoA + 5-Methylhex-4-enoyl-CoA  (cytosol)
   Genes: CP118969_1_609 or CP118969_1_855

19. 3-methylcrotonyl-CoA:acetyl-CoA C-acyltransferase (rxn07884_c0), EC 2.3.1.16, 2.3.1.9
   CoA + 5-Methyl-3-oxo-4-hexenoyl-CoA <-> H+ + Acetyl-CoA + Dimethylacryloyl-CoA  (cytosol)
   Genes: CP118969_1_609 or CP118969_1_855

20. acetyl-CoA C-acyltransferase, putative / 3-ketoacyl-CoA thiolase, putative (rxn03288_c0), EC 2.3.1.16, 2.3.1.9
   CoA + 3alpha,7alpha-Dihydroxy-5beta-24-oxocholestanoyl-CoA -> Propionyl-CoA + Chenodeoxyglycocholoyl-CoA  (cytosol)
   Genes: CP118969_1_609 or CP118969_1_855

21. 3-ketoacyl-CoA thiolase (rxn08767_c0), EC 2.3.1.16, 2.3.1.9
   CoA + 3-Oxostearoyl-CoA -> H+ + Acetyl-CoA + Palmitoyl-CoA  (cytosol)
   Genes: CP118969_1_609 or CP118969_1_855

Genes: CP118969_1_609, CP118969_1_855